Glycine cleavage system in Photobacterium profundum SS9
Subsystem of Photobacterium_profundum_SS9_SEED_model (yw595/SEED), a genome-scale metabolic model of Photobacterium profundum SS9. It holds 3 reactions and 6 genes.

- Glycine + H+ + Lipoylprotein => CO2 + S-Aminomethyldihydrolipoylprotein in the cytosol. glycine:lipoylprotein oxidoreductase (decarboxylating and (EC 1.4.4.2), encoded by peg.1430.
- Tetrahydrofolate + S-Aminomethyldihydrolipoylprotein => NH3 + 5-10-Methylenetetrahydrofolate + Dihydrolipolprotein in the cytosol. S-aminomethyldihydrolipoylprotein:(6S)-tetrahydrofolate (EC 2.1.2.10), encoded by (peg.1424 and peg.1429) or (peg.1424 and peg.5340).
- NAD + Dihydrolipolprotein <=> NADH + H+ + Lipoylprotein in the cytosol. dihydrolipoylprotein:NAD+ oxidoreductase (EC 1.8.1.4), encoded by (peg.1429 and peg.1430) or (peg.2495) or (peg.4382) or (peg.5340).

Genes: peg.1430, peg.1424, peg.1429, peg.5340, peg.2495, peg.4382